Bacterial secretion system - Burkholderia thailandensis MSMB59
KEGG pathway btv03070
Organism: Burkholderia thailandensis MSMB59 (Prokaryotes > Bacteria > Betaproteobacteria > Burkholderia)
Genes are placed on KEGG's reference pathway by orthology. The organism may not use every step.
Only part of this genome's gene assignments is listed here.
Class: Environmental Information Processing > Membrane transport

Gram-negative bacteria secrete a wide range of proteins whose functions include biogenesis of organelles, such as pilli and flagella, nutrient acquisition, virulence, and efflux of drugs and other toxins. Six distinct secretion systems have been shown to mediate protein export through the inner and outer membranes of Gram-negative bacteria. These pathways are highly conserved throughout the Gram-negative bacterial species. In Gram-positive bacteria, secreted proteins are commonly translocated across the single membrane by the Sec pathway or the two-arginine (Tat) pathway.

## Genes
- BTHA_425: general secretion pathway protein C [K02452]
- gspD (BTHA_422): general secretion pathway protein D [K02453]
- gspE (BTHA_423): general secretion pathway protein E [K02454; EC 7.4.2.8]
- gspF (BTHA_424): general secretion pathway protein F [K02455]
- gspG (BTHA_426): general secretion pathway protein G [K02456]
- gspH (BTHA_427): general secretion pathway protein H [K02457]
- gspI (BTHA_428): general secretion pathway protein I [K02458]
- BTHA_429: general secretion pathway protein J [K02459]
- BTHA_430: general secretion pathway protein K [K02460]
- gspL (BTHA_431): general secretion pathway protein L [K02461]
- BTHA_432: general secretion pathway protein M [K02462]
- secA (BTHA_915): preprotein translocase subunit SecA [K03070; EC 7.4.2.8]
- secB (BTHA_14): preprotein translocase subunit SecB [K03071]
- secD (BTHA_1059): preprotein translocase subunit SecD [K03072]
- secE (BTHA_662): preprotein translocase subunit SecE [K03073]
- secF (BTHA_1058): preprotein translocase subunit SecF [K03074]
- secG (BTHA_2852): preprotein translocase subunit SecG [K03075]
- secY (BTHA_696): preprotein translocase subunit SecY [K03076]
- ffh (BTHA_937): signal recognition particle subunit SRP54 [K03106; EC 3.6.5.4]
- ftsY (BTHA_3516): fused signal recognition particle receptor [K03110]
- tatA (BTHA_762): sec-independent protein translocase protein TatA [K03116]
- tatB (BTHA_763): sec-independent protein translocase protein TatB [K03117]
- tatC (BTHA_764): sec-independent protein translocase protein TatC [K03118]
- yajC (BTHA_1060): preprotein translocase subunit YajC [K03210]
- yidC (BTHA_524): YidC/Oxa1 family membrane protein insertase [K03217]
- eprI (BTHA_4273): type III secretion protein F [K03221]
- BTHA_4350: type III secretion protein J [K03222]
- BTHA_4352: type III secretion protein L [K03223]
- BTHA_4353: ATP synthase in type III secretion protein N [K03224; EC 7.4.2.8]
- epaO (BTHA_4263): type III secretion protein Q [K03225]
- epaO (BTHA_4344): type III secretion protein Q [K03225]
- epaP (BTHA_4343): type III secretion protein R [K03226]
- BTHA_4342: type III secretion protein S [K03227]
- epaR (BTHA_4355): type III secretion protein T [K03228]
- BTHA_4347: type III secretion protein U [K03229]
- invA (BTHA_4268): type III secretion protein V [K03230]
- BTHA_4346: type III secretion protein V [K03230]
- clpV (BTHA_4234): type VI secretion system protein VasG [K11907]
- clpV (BTHA_4817): type VI secretion system protein VasG [K11907]
- clpV (BTHA_4949): type VI secretion system protein VasG [K11907]
- clpV (BTHA_5566): type VI secretion system protein VasG [K11907]
- clpV (BTHA_820): type VI secretion system protein VasG [K11907]
